Cell wall biosynthesis in Abiotrophia defectiva ATCC 49176
Subsystem of Abiotrophia defectiva ATCC 49176 (cgj-tang/MAMBO_MCMC_run), a genome-scale metabolic model of Abiotrophia defectiva ATCC 49176. It holds 26 reactions and 6 genes.
The model file names no subsystems; reactions are grouped by the subsystem or pathway that their identifiers have in BiGG, VMH, KEGG or MetaCyc, so a group may be only a fragment of its pathway.

reaction | equation | compartment | EC | gene rule | PMID
CDP-glycerol polyglycerophosphate glycerophosphotransferase | N-Acetyl-beta-D-mannosaminyl-1,4-N-acetyl-D- glucosaminyldiphosphoundecaprenol + 45 CDPglycerol ⇌ 45 CMP + 45 H+ + Prenol-45n teichoic acid | cytosol | - | - | -
D-alanine-polyphosphoribitol ligase | 45 D-alanine + 45 ATP + Prenol-45n teichoic acid → 45 AMP + 45 H2O + 45 Diphosphate + Prenol-45n teichoic acid-alanine substituted | cytosol | - | - | -
Teichoic acid D-alanine substituted export | Peptidoglycan polymer (n-1 subunits) + Prenol-45n teichoic acid-alanine substituted ⇌ glycerol teichoic acid (n=45), linked, D-ala substituted + Undecaprenyl phosphate | cytosol | - | Unknown [g16] and 592010.4.peg.46 [g436] | -
Teichoic acid glucose substituted export | Peptidoglycan polymer (n-1 subunits) + Prenol-45n teichoic acid-glucose substituted ⇌ glycerol teichoic acid (n=45), linked, glucose substituted + Undecaprenyl phosphate | cytosol | - | Unknown [g16] and 592010.4.peg.46 [g436] | -
Teichoic acid unsubstituted export | Peptidoglycan polymer (n-1 subunits) + Prenol-45n teichoic acid ⇌ glycerol teichoic acid (n=45), linked, unsubstituted + Undecaprenyl phosphate | cytosol | - | Unknown [g16] and 592010.4.peg.46 [g436] | -
Polyglycerol-phosphate alpha-glucosyltransferase | Prenol-45n teichoic acid + 45 UDPglucose ⇌ 45 H+ + Prenol-45n teichoic acid-glucose substituted + 45 UDP | cytosol | - | - | -
Hexadecanoyl(palmitoyl)-glycerol-3-phosphate O-acyltransferase | Glycerol 3-phosphate + fa6coa,Iso-C16:0 CoA Isohexadecanoyl-CoA ⇌ 1-hexadecanoyl-sn-glycerol 3-phosphate + CoA | cytosol | - | 592010.4.peg.166 [g219] and 592010.4.peg.363 [g220] | -
isoheptadecanoyl-UDP-glucosyltransferase (monoglucosyl) | 1,2-Diisoheptadecanoyl-sn-glycerol + UDPglucose ⇌ H+ + Monoglucosyl-1,2 diisoheptadecanoylglycerol + UDP | cytosol | - | - | -
isoheptadecanoyl-UDP-glucosyltransferase (diglucosyl) | Monoglucosyl-1,2 diisoheptadecanoylglycerol + UDPglucose ⇌ Diglucosyl-1,2 diisoheptadecanoylglycerol + H+ + UDP | cytosol | - | - | -
isoheptadecanoyl-lipoteichoic acid synthesis (n=24), linked, unsubstituted | 24 CDPglycerol + Diglucosyl-1,2 diisoheptadecanoylglycerol ⇌ 24 CMP + 24 H+ + Isoheptadecanoyllipoteichoic acid (n=24), linked, unsubstituted | cytosol | 2.7.8.12 | - | -
Isoheptadecanoyl-lipoteichoic acid synthesis n=24 linked glucose substituted | Isoheptadecanoyllipoteichoic acid (n=24), linked, unsubstituted + 24 UDPglucose ⇌ 24 H+ + Isoheptadecanoyllipoteichoic acid (n=24), linked, glucose substituted + 24 UDP | cytosol | - | - | -
Isoheptadecanoyl-lipoteichoic acid synthesis n=24 unlinked D-alanine substituted | 24 D-alanine + 24 ATP + Isoheptadecanoyllipoteichoic acid (n=24), linked, unsubstituted → 24 AMP + 24 H2O + Isoheptadecanoyllipoteichoic acid (n=24), linked, D-alanine substituted + 24 Diphosphate | cytosol | - | - | -
isoheptadecanoyl-lipoteichoic acid synthesis (n=24), linked, N-acetylglucosamine substituted | Isoheptadecanoyllipoteichoic acid (n=24), linked, unsubstituted + 24 UDP-N-acetyl-alpha-D-glucosamine(2-) ⇌ 24 H+ + Isoheptadecanoyllipoteichoic acid (n=24), linked, N-acetyl-D-glucosamine + 24 UDP | cytosol | 2.7.8.- | - | -
Peptidoglycan subunit synthesis | Peptidoglycan polymer (n-1 subunits) + H+ + Undecaprenyl-diphospho-N-acetylmuramoyl-(N-acetylglucosamine)-L-ala-D-glu-meso-2,6-diaminopimeloyl-D-ala-D-ala → Peptidoglycan polymer (n subunits) + CO2 + Undecaprenyl diphosphate | cytosol | - | 592010.4.peg.3036 [g362] or 592010.4.peg.1774 [g363] | -
Stearoyl-UDP-glucosyltransferase monoglucosyl | 1,2-Diacyl-sn-glycerol (dioctadecanoyl, n-C18:0) + UDPglucose → H+ + Monoglucosyl-1,2 distearoylglycerol + UDP | cytosol | - | - | -
Stearoyl-UDP-glucosyltransferase diglucosyl | Monoglucosyl-1,2 distearoylglycerol + UDPglucose → Diglucosyl-1,2 distearoylglycerol + H+ + UDP | cytosol | - | - | -
stearoyl-lipoteichoic acid synthesis (n=24), linked, unsubstituted | 24 CDPglycerol + Diglucosyl-1,2 distearoylglycerol ⇌ 24 CMP + 24 H+ + Stearoyllipoteichoic acid (n=24), linked, unsubstituted | cytosol | 2.7.8.12 | - | -
Stearoyl-lipoteichoic acsd synthesis n=24 linked glucose substituted | Stearoyllipoteichoic acid (n=24), linked, unsubstituted + 24 UDPglucose ⇌ 24 H+ + Stearoyllipoteichoic acid (n=24), linked, glucose substituted + 24 UDP | cytosol | - | - | -
Stearoyl-lipoteichoic acid synthesis n=24 unlinked D-alanine substituted | 24 D-alanine + 24 ATP + Stearoyllipoteichoic acid (n=24), linked, unsubstituted → 24 AMP + 24 H2O + 24 Diphosphate + Stearoyllipoteichoic acid (n=24), linked, D-alanine substituted | cytosol | - | - | -
stearoyl-lipoteichoic acid synthesis (n=24), linked, N-acetylglucosamine substituted | Stearoyllipoteichoic acid (n=24), linked, unsubstituted + 24 UDP-N-acetyl-alpha-D-glucosamine(2-) ⇌ 24 H+ + Stearoyllipoteichoic acid (n=24), linked, N-acetyl-D-glucosamine + 24 UDP | cytosol | 2.7.8.- | - | -
Tetradecanoyl-CoA(myristoyl)-glycerol-3-phosphate O-acyltransferase | Glycerol 3-phosphate + Tetradecanoyl-CoA (n-C14:0CoA) ⇌ 1-tetradecanoyl-sn-glycerol 3-phosphate + CoA | cytosol | - | 592010.4.peg.166 [g219] and 592010.4.peg.363 [g220] | -
anteisoheptadecanoyl-lipoteichoic acid synthesis (n=24), linked, unsubstituted | 24 CDPglycerol + Diglucosyl-1,2 dianteisoheptadecanoylglycerol ⇌ Anteisoheptadecanoyllipoteichoic acid (n=24), linked, unsubstituted + 24 CMP + 24 H+ | cytosol | 2.7.8.12 | - | -
Anteisoheptadecanoyl-lipoteichoic acid synthesis n=24 linked glucose substituted | Anteisoheptadecanoyllipoteichoic acid (n=24), linked, unsubstituted + 24 UDPglucose ⇌ Anteisoheptadecanoyllipoteichoic acid (n=24), linked, glucose substituted + 24 H+ + 24 UDP | cytosol | - | - | -
Anteisoheptadecanoyl-lipoteichoic acid synthesis n=24 unlinked D-alanine substituted | Anteisoheptadecanoyllipoteichoic acid (n=24), linked, unsubstituted + 24 D-alanine + 24 ATP → Anteisoheptadecanoyllipoteichoic acid (n=24), linked, D-alanine substituted + 24 AMP + 24 H2O + 24 Diphosphate | cytosol | - | - | -
anteisoheptadecanoyl-lipoteichoic acid synthesis (n=24), linked, N-acetylglucosamine substituted | Anteisoheptadecanoyllipoteichoic acid (n=24), linked, unsubstituted + 24 UDP-N-acetyl-alpha-D-glucosamine(2-) ⇌ Anteisoheptadecanoyllipoteichoic acid (n=24), linked, N-acetyl-D-glucosamine + 24 H+ + 24 UDP | cytosol | 2.7.8.- | - | -
Minor teichoic acid synthesis (n=30) | H2O + 30 UDP-N-acetyl-D-galactosamine(2-) + 30 UDPglucose ⇌ minor teichoic acid (acetylgalactosamine glucose phosphate, n=30) + 30 UDP + 30 UMP | cytosol | - | - | -